# Cardiolipin Biosynthesis CL(11:0/i-16:0/23:0/24:0) (SMP0615065)

Organism: Rattus norvegicus
Category: Metabolite Pathway / Metabolic
Propagated by homology from SMP0188263

## Description
Cardiolipin (CL) is an important component of the inner mitochondrial membrane where it constitutes about 20% of the total lipid composition. It is essential for the optimal function of numerous enzymes that are involved in mitochondrial energy metabolism (Wikipedia). Cardiolipin biosynthesis occurs mainly in the mitochondria, but there also exists an alternative synthesis route for CDP-diacylglycerol that takes place in the endoplasmic reticulum. This second route may supplement this pathway. All membrane-localized enzymes are coloured dark green in the image. First, dihydroxyacetone phosphate (or glycerone phosphate) from glycolysis is used by the cytosolic enzyme glycerol-3-phosphate dehydrogenase [NAD(+)] to synthesize sn-glycerol 3-phosphate. Second, the mitochondrial outer membrane enzyme glycerol-3-phosphate acyltransferase esterifies an acyl-group to the sn-1 position of sn-glycerol 3-phosphate to form 1-acyl-sn-glycerol 3-phosphate (lysophosphatidic acid or LPA). Third, the enzyme 1-acyl-sn-glycerol-3-phosphate acyltransferase converts LPA into phosphatidic acid (PA or 1,2-diacyl-sn-glycerol 3-phosphate) by esterifying an acyl-group to the sn-2 position of the glycerol backbone. PA is then transferred to the inner mitochondrial membrane to continue cardiolipin synthesis. Fourth, magnesium-dependent phosphatidate cytidylyltransferase catalyzes the conversion of PA into CDP-diacylglycerol. Fifth, CDP-diacylglycerol--glycerol-3-phosphate 3-phosphatidyltransferase synthesizes phosphatidylglycerophosphate (PGP). Sixth, phosphatidylglycerophosphatase and protein-tyrosine phosphatase dephosphorylates PGP to form phosphatidylglycerol (PG). Last, cardiolipin synthase catalyzes the synthesis of cardiolipin by transferring a phosphatidyl group from a second CDP-diacylglycerol to PG. It requires a divalent metal cation cofactor.

## References
PMID 15057822, PMID 22673903, PMID 15489334, PMID 15632090